Path2Models BMID000000140955: Peptidoglycan biosynthesis
Organism: Leptotrichia buccalis (strain ATCC 14201 / DSM 1135 / JCM 12969 / NCTC 10249)
14 reactions and 20 genes.
The model assigns no subsystems; reactions are grouped by the KEGG pathway of their KEGG reaction, so a group may be only a fragment of its pathway. Arrows are two-way because the pipeline did not curate directions.

1. UDP-N-acetylmuramoyl-L-alanyl-D-glutamyl-meso-2,6-diaminoheptanedioate:D-alanyl-D-alanine ligase(ADP-forming), EC 6.3.2.10, 6.3.2.15
   H(+) + UDP-N-acetylmuramoyl-L-alanyl-D-glutamyl-6-carboxy-L-lysyl-D-alanyl-D-alanine + ADP + phosphate <=> UDP-N-acetylmuramoyl-L-alanyl-D-gamma-glutamyl-meso-2,6-diaminoheptanedioate(4-) + ATP + D-alanyl-D-alanine  (intracellular)
   Genes: Lebu_0201 or MetaCyc_GHCR_212_MONOMER

2. D-alanine:D-alanine ligase (ADP-forming), EC 6.3.2.4
   H(+) + D-alanyl-D-alanine + ADP + phosphate <=> 2 D-alanine zwitterion + ATP  (intracellular)
   Genes: Lebu_1771 or MetaCyc_GHCR_1799_MONOMER

3. UDP-N-acetylmuramoyl-L-alanyl-D-glutamyl-L-lysine:alanyl-D-alanine ligase (ADP-forming), EC 6.3.2.10
   H(+) + ADP + UDP-N-acetyl-alpha-D-muramoyl-L-alanyl-gamma-D-glutamyl-L-lysyl-D-alanyl-D-alanine + phosphate <=> ATP + D-alanyl-D-alanine + UDP-N-acetylmuramoyl-L-alanyl-D-gamma-glutamyl-L-lysine(3-)  (intracellular)
   Genes: Lebu_0201

4. UDP-N-acetylmuramoyl-L-alanyl-D-glutamate:(L)-meso-2,6-diaminoheptanedioate gamma-ligase (ADP-forming), EC 6.3.2.13
   H(+) + UDP-N-acetylmuramoyl-L-alanyl-D-gamma-glutamyl-meso-2,6-diaminoheptanedioate(4-) + ADP + phosphate <=> ATP + meso-2,6-diaminopimelic acid dizwitterion + UDP-N-acetylmuramoyl-L-alanyl-D-glutamate(4-)  (intracellular)
   Genes: Lebu_2096 or MetaCyc_GHCR_2146_MONOMER

5. UDP-N-acetylmuramoyl-L-alanine:D-glutamate ligase(ADP-forming), EC 6.3.2.9
   H(+) + ADP + phosphate + UDP-N-acetylmuramoyl-L-alanyl-D-glutamate(4-) <=> UDP-N-acetylmuramoyl-L-alaninate(3-) + ATP + D-glutamate  (intracellular)
   Genes: Lebu_0203 or MetaCyc_GHCR_214_MONOMER

6. UDP-N-acetylmuramate:L-alanine ligase (ADP-forming), EC 6.3.2.8
   H(+) + UDP-N-acetylmuramoyl-L-alaninate(3-) + ADP + phosphate <=> ATP + L-alanine zwitterion + UDP-N-acetyl-alpha-D-muramate  (intracellular)
   Genes: Lebu_0206 or MetaCyc_GHCR_217_MONOMER

7. UDP-N-acetylmuramate:NADP+ oxidoreductase, EC 1.1.1.158
   H(+) + NADH(2-) + UDP-N-acetyl-3-O-(1-carboxylatovinyl)-alpha-D-glucosamine <=> UDP-N-acetyl-alpha-D-muramate + NAD(+)  (intracellular)
   Genes: Lebu_0207

8. UDP-N-acetylmuramate:NADP+ oxidoreductase, EC 1.1.1.158
   H(+) + UDP-N-acetyl-3-O-(1-carboxylatovinyl)-alpha-D-glucosamine + NADPH <=> NADP(+) + UDP-N-acetyl-alpha-D-muramate  (intracellular)
   Genes: Lebu_0207 or MetaCyc_GHCR_218_MONOMER

9. undecaprenyl-diphosphate phosphohydrolase, EC 3.6.1.27
   H2O + Undecaprenyl diphosphate <=> H(+) + ditrans,octacis-undecaprenyl phosphate + phosphate  (intracellular)
   Genes: Lebu_1916 or MetaCyc_GHCR_1955_MONOMER

10. UDPMurAc(oyl-L-Ala-D-gamma-Glu-L-Lys-D-Ala-D-Ala):undecaprenyl-phosphate phospho-N-acetylmuramoyl-pentapeptide-transferase, EC 2.7.8.13
   undecaprenyldiphosphonato-N-acetylmuramoyl-L-alanyl-D-gamma-glutamyl-L-lysyl-D-alanyl-D-alanine + UMP(2-) <=> UDP-N-acetyl-alpha-D-muramoyl-L-alanyl-gamma-D-glutamyl-L-lysyl-D-alanyl-D-alanine + ditrans,octacis-undecaprenyl phosphate  (intracellular)
   Genes: Lebu_0202

11. UDP-N-acetylmuramoyl-L-alanyl-gamma-D-glutamyl-meso-2,6-diaminopimeloyl-D-alanyl-D-alanine:undecaprenyl-phosphate phospho-N-acetylmuramoyl-pentapeptide-transferase, EC 2.7.8.13
   UDP-N-acetylmuramoyl-L-alanyl-D-glutamyl-6-carboxy-L-lysyl-D-alanyl-D-alanine + ditrans,octacis-undecaprenyl phosphate <=> N-acetylmuramoyl-L-alanyl-D-glutamyl-meso-2,6-diaminopimelyl-D-alanyl-D-alanine-diphosphoundecaprenol + UMP(2-)  (intracellular)
   Genes: Lebu_0202 or MetaCyc_GHCR_213_MONOMER

12. UDP-N-acetyl-D-glucosamine:undecaprenyl-diphospho-N-acetylmuramoyl-L-alanyl-gamma-D-glutamyl-meso-2,6-diaminopimeloyl-D-alanyl-D-alanine 4-beta-N-acetylglucosaminlytransferase, EC 2.4.1.227
   H(+) + N-acetylmuramoyl-L-alanyl-D-glutamyl-meso-2,6-diaminopimelyl-D-alanyl-D-alanine-diphosphoundecaprenyl-N-acetylglucosamine + UDP <=> N-acetylmuramoyl-L-alanyl-D-glutamyl-meso-2,6-diaminopimelyl-D-alanyl-D-alanine-diphosphoundecaprenol + UDP-N-acetyl-alpha-D-glucosamine(2-)  (intracellular)
   Genes: Lebu_0205 or MetaCyc_GHCR_216_MONOMER

13. Phosphoenolpyruvate:UDP-N-acetyl-D-glucosamine 1-carboxyvinyl-transferase, EC 2.5.1.7
   UDP-N-acetyl-alpha-D-glucosamine(2-) + phosphoenolpyruvate <=> UDP-N-acetyl-3-O-(1-carboxylatovinyl)-alpha-D-glucosamine + phosphate  (intracellular)
   Genes: Lebu_0487 or MetaCyc_GHCR_509_MONOMER

14. UDP-N-acetyl-D-glucosamine:N-acetyl-alpha-D-muramyl(oyl-L-Ala-gamma-D-Glu-L-Lys-D-Ala-D-Ala)-diphosphoundecaprenol 4-beta-N-acetylglucosaminlytransferase, EC 2.4.1.227
   H(+) + undecaprenyldiphosphonato-N-acetyl-(N-acetylglucosaminyl)muramoyl-L-alanyl-gamma-D-glutamyl-L-lysyl-D-alanyl-D-alanine + UDP <=> undecaprenyldiphosphonato-N-acetylmuramoyl-L-alanyl-D-gamma-glutamyl-L-lysyl-D-alanyl-D-alanine + UDP-N-acetyl-alpha-D-glucosamine(2-)  (intracellular)
   Genes: Lebu_0205 or MetaCyc_GHCR_216_MONOMER